One subsystem of 342617.7 (emmamglass/PATHGENN), a genome-scale metabolic model of Streptococcus agalactiae CJB111: 27 reactions and 38 genes.
The model file names no subsystems; reactions are grouped by the subsystem or pathway that their identifiers have in BiGG, VMH, KEGG or MetaCyc, so a group may be only a fragment of its pathway.
The model names genes by KEGG entries, such as sag:SAG0471. These are probably homologs, not this organism's own genes.

1. ATP:alpha-D-glucose 6-phosphotransferase, EC 2.7.1.1, 2.7.1.2
   ALPHA-D-GLUCOSE + ATP ⇌ 6-O-phosphonato-alpha-D-glucopyranose + ADP + H+  (cytosol)
   Genes: sag:SAG0471 or myl:C3E77_01360 or fmo:C4N19_01680

2. RXN-6182, EC 5.3.1.9
   6-O-phosphonato-alpha-D-glucopyranose ⇌ 6-O-phosphonato-beta-D-fructofuranose  (cytosol)
   Genes: ers:K210_07615 or sag:SAG0402

3. 6-phosphofructokinase, EC 2.7.1.11
   ATP + 6-O-phosphonato-beta-D-fructofuranose ⇌ ADP + H+ + 1,6-di-O-phosphonato-beta-D-fructofuranose  (cytosol)
   Genes: sag:SAG0940

4. 1,6-Diphosphofructose aldolase, EC 4.1.2.13
   1,6-di-O-phosphonato-beta-D-fructofuranose ⇌ Glycerone-phosphate + Glyceraldehyde3-phosphate  (cytosol)
   Genes: sag:SAG0127

5. Triosephosphate Isomerase, EC 5.3.1.1
   Glyceraldehyde3-phosphate ⇌ Glycerone-phosphate  (cytosol)
   Genes: sag:SAG0763

6. D-glyceraldehyde 3-phosphate:NADP+ oxidoreductase, EC 1.2.1.9
   H2O + NADP + Glyceraldehyde3-phosphate ⇌ NADPH + 2 H+ + 3-Phosphoglycerate  (cytosol)
   Genes: sag:SAG0823

7. 2-Phospho-D-glycerate 2,3-phosphomutase, EC 5.4.2.1, 5.4.2.11, 5.4.2.12
   3-Phosphoglycerate ⇌ 2-Phospho-D-glycerate  (cytosol)
   Genes: sag:SAG0764 or fsm:CCS41_04070

8. 14-3-2-protein, EC 4.2.1.11
   2-Phospho-D-glycerate ⇌ H2O + Phosphoenolpyruvate  (cytosol)
   Genes: sagm:BSA_6500

9. ATP:pyruvate 2-O-phosphotransferase, EC 2.7.1.40
   ADP + Phosphoenolpyruvate + H+ ⇌ ATP + Pyruvate  (cytosol)
   Genes: sag:SAG0941

10. pyruvate dehydrogenase E1 component alpha subunit, EC 1.2.4.1, 2.2.1.6, 4.1.1.1
   TPP + Pyruvate + H+ → 2-Hydroxyethyl-ThPP + CO2  (cytosol)
   Genes: sag:SAG0879 or sag:SAG1192 or sag:SAG0878

11. 2-(alpha-Hydroxyethyl)thiamine diphosphate:lipoamide, EC 1.2.4.1
   Lipoamide + 2-Hydroxyethyl-ThPP ⇌ TPP + S-Acetyldihydrolipoamide  (cytosol)
   Genes: sag:SAG0879 or sag:SAG0878

12. DIHYDLIPACETRANS-RXN, EC 2.3.1.12
   Acetyl-CoA + Dihydrolipoamide ⇌ CoA + S-Acetyldihydrolipoamide  (cytosol)
   Genes: sag:SAG0880

13. (S)-Lactate:NAD+ oxidoreductase, EC 1.1.1.27
   L-Lactate + NAD ⇌ NADH + Pyruvate + H+  (cytosol)
   Genes: sag:SAG0959 or sag:SAG0128

14. 3-PGK, EC 2.7.2.3
   ATP + 3-Phosphoglycerate ⇌ ADP + 1,3-Bisphospho-D-glycerate  (cytosol)
   Genes: stg:MGAS15252_1445 or dsd:GD606_04755

15. 3-phosphoglyceraldehyde dehydrogenase, EC 1.2.1.12, 1.2.1.59
   NAD + Phosphate + Glyceraldehyde3-phosphate ⇌ NADH + H+ + 1,3-Bisphospho-D-glycerate  (cytosol)
   Genes: sag:SAG1768

16. D-fructose 1,6-diphosphatase, EC 3.1.3.11
   H2O + 1,6-di-O-phosphonato-beta-D-fructofuranose ⇌ Phosphate + 6-O-phosphonato-beta-D-fructofuranose  (cytosol)
   Genes: sag:SAG0516

17. ALCOHOL-DEHYDROG-RXN, EC 1.1.1.1, 1.1.1.71
   Ethanol + NAD ⇌ NADH + H+ + Acetaldehyde  (cytosol)
   Genes: sag:SAG0053 or sag:SAG0054 or sag:SAG0428 or std:SPPN_10495

18. Protein-N(pai)-phosphohistidine:sugar N(pai)-phosphotransferase, EC 2.7.1.69
   Ursin + Protein N-pros-phosphohistidine ⇌ Arbutin-6P + Protein histidine  (cytosol)
   Genes: cbei:LF65_00757

19. Arbutin 6-phosphate glucohydrolase, EC 3.2.1.86
   Arbutin-6P + H2O ⇌ Quinol + beta-D-Glucose 6-phosphate  (cytosol)
   Genes: sag:SAG0791 or sof:NCTC11214_02786 or sagm:BSA_11720

20. Glucokinase, EC 2.7.1.1, 2.7.1.2
   beta-D-Glucose + ATP ⇌ beta-D-Glucose 6-phosphate + ADP + H+  (cytosol)
   Genes: sag:SAG0471 or myl:C3E77_01360 or fmo:C4N19_01680

21. Salicin 6-phosphate glucohydrolase, EC 3.2.1.86
   Salicin-6P + H2O ⇌ Saligenin + beta-D-Glucose 6-phosphate  (cytosol)
   Genes: sag:SAG0791 or sof:NCTC11214_02786 or sagm:BSA_11720

22. Glucose-6-Phosphate Isomerase, EC 5.1.3.15, 5.3.1.9
   D-glucose-6-phosphate ⇌ beta-D-Glucose 6-phosphate  (cytosol)
   Genes: ers:K210_07615 or thig:FE785_10485 or splb:SFPGR_17730 or sag:SAG0402

23. Glucose-6-Phosphate Isomerase, EC 5.3.1.9
   beta-D-Glucose 6-phosphate ⇌ D-fructose-6-phosphate  (cytosol)
   Genes: ers:K210_07615 or sag:SAG0402

24. Protein-N(pai)-phosphohistidine:sugar N(pai)-phosphotransferase, EC 2.7.1.69
   Salicin + Protein N-pros-phosphohistidine ⇌ Salicin-6P + Protein histidine  (cytosol)
   Genes: cbei:LF65_00757

25. Enzyme N6-(Dihydrolipoyl)Lysine:Nad+ Oxidoreductase; Dihydrolipoyl Dehydrogenase, EC 1.8.1.4
   Dihydrolipoamide-E + NAD ⇌ Enzyme N6-(lipoyl)lysine + NADH + H+  (cytosol)
   Genes: sag:SAG0881 or ckn:Calkro_1927

26. Phosphoglucomutase, EC 5.4.2.2, 5.4.2.5
   Glucose-1-phosphate ⇌ D-glucose-6-phosphate  (cytosol)
   Genes: stur:STURON_00823 or sagm:BSA_11390

27. Aldose 1-epimerase, EC 5.1.3.3
   D-Glucose ⇌ beta-D-Glucose  (cytosol)
   Genes: ssv:SSU98_0443

Subsystem: Glycolysis / Gluconeogenesis